Nicotinate and nicotinamide metabolism - Staphylococcus aureus subsp. aureus 71193 (MSSA)
KEGG pathway sud00760
Organism: Staphylococcus aureus subsp. aureus 71193 (MSSA) (Prokaryotes > Bacteria > Bacilli > Staphylococcus)
Derived from the reference map by orthology, which does not show that the pathway is active here.
Class: Metabolism > Metabolism of cofactors and vitamins

Reactions
- Nicotinate D-ribonucleotide <=> Deamino-NAD+. ATP + Nicotinate D-ribonucleotide <=> Diphosphate + Deamino-NAD+ (R03005, EC 2.7.7.18). Catalysed by nicotinate-nucleotide adenylyltransferase: ST398NM01_1659.
- Deamino-NAD+ => NAD+. ATP + Deamino-NAD+ + Ammonia <=> AMP + Diphosphate + NAD+ (R00189, EC 6.3.1.5). Catalysed by NAD+ synthase: ST398NM01_2007.
- Nicotinate D-ribonucleotide <=> Nicotinate. Nicotinate D-ribonucleotide + Diphosphate + ADP + Orthophosphate <=> Nicotinate + 5-Phospho-alpha-D-ribose 1-diphosphate + ATP + H2O + H+ (R01724, EC 6.3.4.21). Catalysed by nicotinate phosphoribosyltransferase: ST398NM01_2008.
- Nicotinate D-ribonucleoside <=> Nicotinate. Nicotinate D-ribonucleoside + Orthophosphate <=> Nicotinate + alpha-D-Ribose 1-phosphate + H+ (R02295, EC 2.4.2.1). Catalysed by purine-nucleoside phosphorylase: ST398NM01_0150, ST398NM01_2180.
- Nicotinamide D-ribonucleotide <=> NAD+. ATP + Nicotinamide D-ribonucleotide <=> Diphosphate + NAD+ (R00137, EC 2.7.7.18). Catalysed by nicotinate-nucleotide adenylyltransferase: ST398NM01_1659.
- NAD+ => NADP+. ATP + NAD+ <=> ADP + NADP+ (R00104, EC 2.7.1.23). Catalysed by NAD+ kinase: ST398NM01_1002.
- NAD+ => Nicotinamide. NAD+ + Histone N6-acetyl-L-lysine + H2O <=> Nicotinamide + Histone-L-lysine + O-Acetyl-ADP-ribose + H+ (R10633, EC 2.3.1.286). Catalysed by NAD-dependent protein deacetylase/lipoamidase: ST398NM01_2257.
- NAD+ => Nicotinamide. NAD+ + Protein N6-acetyl-L-lysine + H2O <=> Nicotinamide + Protein lysine + O-Acetyl-ADP-ribose + H+ (R10634, EC 2.3.1.286). Catalysed by NAD-dependent protein deacetylase/lipoamidase: ST398NM01_2257.
- Nicotinamide-beta-riboside <=> Nicotinamide. Nicotinamide-beta-riboside + Orthophosphate <=> Nicotinamide + alpha-D-Ribose 1-phosphate (R02294, EC 2.4.2.1). Catalysed by purine-nucleoside phosphorylase: ST398NM01_0150, ST398NM01_2180.
